A KEGG organism pathway
Organism: Streptococcus pyogenes MGAS315 (serotype M3) (Prokaryotes > Bacteria > Bacilli > Streptococcus)
Derived from the reference map by orthology, which does not show that the pathway is active here.

Genes:
dyr (SpyM3_0602): putative dihydrofolate reductase [K00287; EC 1.5.1.3]
SpyM3_0803: putative serine hydroxymethyltransferase [K00600; EC 2.1.2.1]
thyA (SpyM3_0601): putative thymidylate synthase [K00560; EC 2.1.1.45]

The pathway described above: Folate transport and metabolism - Streptococcus pyogenes MGAS315 (serotype M3)
KEGG pathway spg04981
Class: Organismal Systems > Digestive system
